Glycolysis/gluconeogenesis in Enterococcus faecium EnGen0323
Subsystem of AGORA2 Enterococcus faecium EnGen0323, a genome-scale metabolic model of Enterococcus faecium EnGen0323, version 2.01. It holds 31 reactions and 73 genes.

1. 6-phospho-beta-glucosidase (6PHBG), EC 3.2.1.86
   H2O + Salicin 6-phosphate -> 2-(Hydroxymethyl)phenol + D-Glucose 6-phosphate  (cytosol)
   Genes: UKO_RS14750 or E6A31_RS02705 [WP_002293829.1] or E6A31_RS02535 [WP_002298389.1] or WP_002296967.1 or UKO_RS06840 or UKO_RS09345 or WP_002294677.1 or WP_002293840.1 or UKO_RS06965 or UKO_RS14735 or WP_010782557.1 or WP_002305593.1 or UKO_RS07935 or UKO_RS07930
   MetaNetX MNXR68225

2. alpha-D-Glucose 6-phosphate ketol-isomerase (G6PI), EC 5.3.1.9
   D-Glucose 6-phosphate <-> beta-D-glucose 6-phosphate  (cytosol)
   Genes: E6A31_RS08105 [WP_002288574.1] or UKO_RS15665
   MetaNetX MNXR69084

3. beta-D-Glucose 6-phosphate ketol-isomerase (G6PI3), EC 5.3.1.9
   beta-D-glucose 6-phosphate <-> D-Fructose 6-phosphate  (cytosol)
   Genes: E6A31_RS08105 [WP_002288574.1] or UKO_RS15665
   MetaNetX MNXR82946

4. Phosphofructokinase (PFK), EC 2.7.1.11
   ATP + D-Fructose 6-phosphate -> ADP + D-Fructose 1,6-bisphosphate + H+  (cytosol)
   Genes: 1158651.3.1657_22.peg
   MetaNetX MNXR102507

5. Fructose-Bisphosphate Aldolase (FBA), EC 4.1.2.13
   D-Fructose 1,6-bisphosphate <-> Dihydroxyacetone phosphate + Glyceraldehyde 3-phosphate  (cytosol)
   Genes: 1158651.3.1915_5.peg or 1158651.3.723_5.peg
   Rhea 14732; KEGG R01068; MetaNetX MNXR99459

6. Triose-Phosphate Isomerase (TPI), EC 5.3.1.1
   Dihydroxyacetone phosphate <-> Glyceraldehyde 3-phosphate  (cytosol)
   Genes: 1158651.3.2321_45.peg
   KEGG R01015; MetaNetX MNXR104918

7. Glyceraldehyde-3-Phosphate Dehydrogenase (GAPD), EC 1.2.1.12, 1.2.1.59
   Glyceraldehyde 3-phosphate + NAD+ + phosphate <-> 3-Phospho-D-glyceroyl phosphate + H+ + NADH  (cytosol)
   Genes: 1158651.3.1366_11.peg or 1158651.3.2323_11.peg
   Rhea 10303; KEGG R01061; MetaNetX MNXR100040

8. Diphosphoglyceromutase (DPGM), EC 5.4.2.4
   3-Phospho-D-glyceroyl phosphate <-> 2,3-bisphosphonato-D-glycerate(5-) + H+  (cytosol)
   Genes: WP_002286827.1 or UKO_RS07335
   MetaNetX MNXR97765

9. Phosphoglycerate Kinase (PGK), EC 2.7.2.3
   3-Phospho-D-glycerate + ATP <-> 3-Phospho-D-glyceroyl phosphate + ADP  (cytosol)
   Genes: 1158651.3.2322_30.peg
   Rhea 14804; KEGG R01512; MetaNetX MNXR102538

10. Fructose-Bisphosphatase (FBP), EC 3.1.3.11
   D-Fructose 1,6-bisphosphate + H2O -> D-Fructose 6-phosphate + phosphate  (cytosol)
   Genes: 1158651.3.2351_9.peg
   MetaNetX MNXR99465

11. Glucose-6-Phosphate Isomerase (PGI), EC 5.3.1.9
   D-Glucose 6-phosphate <-> D-Fructose 6-phosphate  (cytosol)
   Genes: 1158651.3.923_27.peg
   MetaNetX MNXR102535

12. phosphoglucomutase (PGMT2), EC 5.4.2.2
   beta D-Glucose 1-phosphate <-> beta-D-glucose 6-phosphate  (cytosol)
   Genes: (pgmB [WP_002288121.1] or UKO_RS14935 or UKO_RS12925 or UKO_RS04210 or UKO_RS09050 or pgmB [WP_002286375.1] or UKO_RS06765) or (UKO_RS12925 or UKO_RS14935 or pgmB [WP_002288121.1] or UKO_RS06765 or pgmB [WP_002286375.1] or UKO_RS09050 or UKO_RS04210)
   MetaNetX MNXR6562

13. Phosphoglucomutase (PGMT), EC 5.4.2.2, 5.4.2.5, 5.4.2.8
   D-Glucose 1-phosphate <-> D-Glucose 6-phosphate  (cytosol)
   Genes: (WP_002313517.1 or UKO_RS07920) or (UKO_RS09050 or UKO_RS04210 or UKO_RS06765 or pgmB [WP_002286375.1] or UKO_RS14935 or pgmB [WP_002288121.1] or UKO_RS12925)
   KEGG R08639; MetaNetX MNXR102548

14. Salicin 6 phosphate glucohydrolase (6PHBG2), EC 3.2.1.86
   H2O + Salicin 6-phosphate -> 2-(Hydroxymethyl)phenol + beta-D-glucose 6-phosphate  (cytosol)
   Genes: (WP_002293840.1 or UKO_RS14735 or UKO_RS06965 or WP_002305593.1 or UKO_RS07930 or UKO_RS07935 or WP_010782557.1 or UKO_RS14750 or UKO_RS09345 or UKO_RS06840 or WP_002294677.1 or E6A31_RS02705 [WP_002293829.1] or WP_002296967.1 or E6A31_RS02535 [WP_002298389.1]) or (UKO_RS06840 or UKO_RS09345 or WP_002294677.1 or E6A31_RS02705 [WP_002293829.1] or WP_002296967.1 or E6A31_RS02535 [WP_002298389.1] or UKO_RS14750 or WP_002305593.1 or UKO_RS07935 or UKO_RS07930 or WP_010782557.1 or WP_002293840.1 or UKO_RS14735 or UKO_RS06965)
   MetaNetX MNXR54928

15. Arbutin 6-phosphate glucohydrolase (AB6PGH), EC 3.2.1.86
   Arbutin 6-phosphate + H2O -> D-Glucose 6-phosphate + Hydroquinone  (cytosol)
   Genes: WP_010782557.1 or UKO_RS07930 or UKO_RS07935 or WP_002305593.1 or UKO_RS06965 or UKO_RS14735 or WP_002293840.1 or E6A31_RS02535 [WP_002298389.1] or WP_002296967.1 or E6A31_RS02705 [WP_002293829.1] or WP_002294677.1 or UKO_RS09345 or UKO_RS06840 or UKO_RS14750
   MetaNetX MNXR80352

16. Arbutin 6-phosphate glucohydrolase (AB6PGH2), EC 3.2.1.86
   Arbutin 6-phosphate + H2O -> beta-D-glucose 6-phosphate + Hydroquinone  (cytosol)
   Genes: (E6A31_RS02705 [WP_002293829.1] or E6A31_RS02535 [WP_002298389.1] or WP_002296967.1 or UKO_RS06840 or UKO_RS09345 or WP_002294677.1 or UKO_RS14750 or WP_010782557.1 or WP_002305593.1 or UKO_RS07935 or UKO_RS07930 or WP_002293840.1 or UKO_RS14735 or UKO_RS06965) or (WP_010782557.1 or UKO_RS07935 or UKO_RS07930 or WP_002305593.1 or UKO_RS06965 or UKO_RS14735 or WP_002293840.1 or WP_002296967.1 or E6A31_RS02535 [WP_002298389.1] or E6A31_RS02705 [WP_002293829.1] or WP_002294677.1 or UKO_RS09345 or UKO_RS06840 or UKO_RS14750)
   MetaNetX MNXR79708

17. Acetyl Coenzyme A Synthetase (ACS), EC 6.2.1.1
   Acetate + ATP + CoA -> Acetyl-CoA + AMP + Diphosphate  (cytosol)
   Rhea 23179; KEGG R00235; MetaNetX MNXR95413

18. pyruvate dehydrogenase (dihydrolipoamide) reversible (PDHbr), EC 2.3.1.12
   S-Acetyldihydrolipoamide + CoA <-> Acetyl-CoA + dihydrolipoamide  (cytosol)
   Genes: UKO_RS18140
   MetaNetX MNXR55828

19. pyruvate dehydrogenase (dihydrolipoamide dehydrogenase) (PDHc), EC 1.8.1.4
   dihydrolipoamide + NAD+ -> H+ + lipoamide + NADH  (cytosol)
   Genes: UKO_RS18135 or UKO_RS07320
   MetaNetX MNXR55548

20. alpha-D-Hexose 1-phosphate 1,6-phosphomutase (AHPPM)
   alpha-D-Hexose 1-phosphate <-> alpha-D-Hexose 6-phosphate  (cytosol)
   Genes: UKO_RS12925 or pgmB [WP_002288121.1] or UKO_RS14935 or pgmB [WP_002286375.1] or UKO_RS06765 or UKO_RS04210 or UKO_RS09050

21. alcohol dehydrogenase (ethanol) (ALCD2x), EC 1.1.1.1, 1.1.1.71
   Ethanol + NAD+ <-> Acetaldehyde + H+ + NADH  (cytosol)
   Genes: (E6A31_RS02965 [WP_002287048.1] or E6A31_RS13330 [WP_002288131.1] or WP_002303106.1 or UKO_RS09370 or E6A31_RS07065 [WP_002321677.1] or UKO_RS13960 or E6A31_RS00955 [WP_002294206.1] or WP_002287572.1) or (UKO_RS09370 or WP_002303106.1 or WP_002287572.1 or E6A31_RS00955 [WP_002294206.1] or UKO_RS13960 or E6A31_RS07065 [WP_002321677.1] or E6A31_RS13330 [WP_002288131.1] or E6A31_RS02965 [WP_002287048.1])
   Rhea 25293; KEGG R00754; MetaNetX MNXR95725

22. 6-phospho-beta-glucosidase (BGLA1), EC 3.2.1.86
   6-Phospho-beta-D-glucosyl-(1,4)-D-glucose + H2O -> D-Glucose 6-phosphate + D-glucose  (cytosol)
   Genes: (UKO_RS14750 or E6A31_RS02705 [WP_002293829.1] or E6A31_RS02535 [WP_002298389.1] or WP_002296967.1 or UKO_RS06840 or UKO_RS09345 or WP_002294677.1 or WP_002293840.1 or UKO_RS06965 or UKO_RS14735 or WP_010782557.1 or WP_002305593.1 or UKO_RS07935 or UKO_RS07930) or (UKO_RS07930 or UKO_RS07935 or WP_002305593.1 or WP_010782557.1 or UKO_RS06965 or UKO_RS14735 or WP_002293840.1 or WP_002294677.1 or UKO_RS09345 or UKO_RS06840 or E6A31_RS02535 [WP_002298389.1] or WP_002296967.1 or E6A31_RS02705 [WP_002293829.1] or UKO_RS14750)
   MetaNetX MNXR93692

23. aldose 1-epimerase (glucose), reversible (GALM1r), EC 5.1.3.3
   beta D-glucose <-> D-glucose  (cytosol)
   Genes: UKO_RS14930 or E6A31_RS05295 [WP_002296994.1] or UKO_RS07425
   MetaNetX MNXR93728

24. Hexokinase (D-Glucose:ATP) (HEX1), EC 2.7.1.1, 2.7.1.2
   ATP + D-glucose -> ADP + D-Glucose 6-phosphate + H+  (cytosol)
   Genes: WP_002288462.1 or UKO_RS15815
   Rhea 17828; KEGG R00299; MetaNetX MNXR100612

25. Enolase (ENO), EC 4.2.1.11
   D-Glycerate 2-phosphate <-> H2O + Phosphoenolpyruvate  (cytosol)
   Genes: 1158651.3.2320_3.peg
   Rhea 10167; KEGG R00658; MetaNetX MNXR97932

26. Pyruvate Kinase (PYK), EC 2.7.1.40
   ADP + H+ + Phosphoenolpyruvate -> ATP + Pyruvate  (cytosol)
   Genes: 1158651.3.1656_36.peg
   Rhea 18160; KEGG R00200; MetaNetX MNXR103371

27. L-Lactate Dehydrogenase (LDH_L), EC 1.1.1.27
   L-lactate + NAD+ <-> H+ + NADH + Pyruvate  (cytosol)
   Genes: (E6A31_RS12500 [WP_002287399.1] or UKO_RS13860 or UKO_RS17400 or E6A31_RS06465 [WP_002289717.1]) or (E6A31_RS06465 [WP_002289717.1] or UKO_RS17400 or UKO_RS13860 or E6A31_RS12500 [WP_002287399.1])
   Rhea 23447; KEGG R00703; MetaNetX MNXR101040

28. fructose-1-phosphate kinase (FRUK), EC 2.7.1.56
   ATP + D-Fructose 1-phosphate -> ADP + D-Fructose 1,6-bisphosphate + H+  (cytosol)
   Genes: (UKO_RS14330 and (UKO_RS16280 or pfkB [WP_002288484.1] or UKO_RS14330 or WP_002331209.1)) or (UKO_RS07430 or E6A31_RS02120 [WP_002286858.1])
   MetaNetX MNXR2301

29. ATPD-glucose 6-phosphotransferase (HEXb), EC 2.7.1.1
   ATP + beta D-glucose -> ADP + beta-D-glucose 6-phosphate + H+  (cytosol)
   Genes: WP_002288462.1 or UKO_RS15815
   MetaNetX MNXR5673

30. Phosphofructokinase (PFK_2), EC 2.7.1.11
   ATP + D-Tagatose 6-phosphate -> ADP + H+ + D-Tagatose 1,6-biphosphate  (cytosol)
   Genes: ((UKO_RS14330 or WP_002331209.1 or UKO_RS16280 or pfkB [WP_002288484.1]) and UKO_RS14330) or (UKO_RS05135 or pfkA [WP_002304759.1]) or (E6A31_RS02690 [WP_002293834.1] or UKO_RS15165 or UKO_RS14050 or UKO_RS06815) or ispE [WP_002296028.1] or (UKO_RS07430 or E6A31_RS02120 [WP_002286858.1])
   MetaNetX MNXR4173

31. Phosphoglycerate Mutase (PGM), EC 5.4.2.1, 5.4.2.11, 5.4.2.12
   D-Glycerate 2-phosphate <-> 3-Phospho-D-glycerate  (cytosol)
   Genes: 1158651.3.1085_33.peg or 1158651.3.1981_33.peg or 1158651.3.67_33.peg
   Rhea 15904; KEGG R01518; MetaNetX MNXR102547

Genes: UKO_RS14750, E6A31_RS02705, E6A31_RS02535, WP_002296967.1, UKO_RS06840, UKO_RS09345, WP_002294677.1, WP_002293840.1, UKO_RS06965, UKO_RS14735, WP_010782557.1, WP_002305593.1, UKO_RS07935, UKO_RS07930, UKO_RS12925, pgmB, UKO_RS14935, UKO_RS06765, UKO_RS04210, UKO_RS09050, E6A31_RS02965, E6A31_RS13330, WP_002303106.1, UKO_RS09370, E6A31_RS07065, UKO_RS13960, E6A31_RS00955, WP_002287572.1, WP_002286827.1, UKO_RS07335, 1158651.3.2320_3.peg, 1158651.3.1915_5.peg, 1158651.3.723_5.peg, 1158651.3.2351_9.peg, UKO_RS14330, UKO_RS16280, pfkB, WP_002331209.1, UKO_RS07430, E6A31_RS02120, E6A31_RS08105, UKO_RS15665, UKO_RS14930, E6A31_RS05295, UKO_RS07425, 1158651.3.1366_11.peg, 1158651.3.2323_11.peg, WP_002288462.1, UKO_RS15815, E6A31_RS12500, UKO_RS13860, UKO_RS17400, E6A31_RS06465, UKO_RS18140, UKO_RS18135, UKO_RS07320, 1158651.3.1657_22.peg, UKO_RS05135, pfkA, E6A31_RS02690, UKO_RS15165, UKO_RS14050, UKO_RS06815, ispE, 1158651.3.923_27.peg, 1158651.3.2322_30.peg, 1158651.3.1085_33.peg, 1158651.3.1981_33.peg, 1158651.3.67_33.peg, WP_002313517.1, UKO_RS07920, 1158651.3.1656_36.peg, 1158651.3.2321_45.peg